Porphyrin and chlorophyll metabolism in Anaerotruncus colihominis
Subsystem of 169435.0 (lanl/friendlyNets), a genome-scale metabolic model of Anaerotruncus colihominis. It holds 34 reactions and 26 genes.
The model file names no subsystems; reactions are grouped by the subsystem or pathway that their identifiers have in BiGG, VMH, KEGG or MetaCyc, so a group may be only a fragment of its pathway.

reaction | equation | compartment | EC | gene rule | PMID
ATP:cob(I)yrinic acid-a,c-diamide Cobeta-adenosyltransferase | Cob(I)yrinate diamide + ATP + H+ → Triphosphate + Adenosyl cobyrinate diamide | cytosol | 2.5.1.17 | NQ528_RS09125 [WP_006875330.1] | -
adenosylcobyric acid synthase (glutamine-hydrolysing) | 4 H2O + 4 ATP + 4 L-Glutamine + Adenosyl cobyrinate diamide → 4 ADP + 4 Phosphate + 4 L-Glutamate + 4 H+ + Adenosylcobyric acid | cytosol | 6.3.5.10 | NQ528_RS09130 [WP_006875331.1] | -
L-Glutamate:tRNA(Glu) ligase (AMP-forming) | tRNA-Glu + ATP + L-Glutamate → L-Glutamyl-tRNA-Glu + PPi + AMP + H+ | cytosol | 6.1.1.17, 6.1.1.24 | gltX [WP_006875017.1] | -
L-glutamate-semialdehyde: NADP+ oxidoreductase(L-glutamyl-tRNA(Glu)-forming) | NADPH + H+ + L-Glutamyl-tRNA-Glu ⇌ NADP + L-Glutamate1-semialdehyde + tRNA-Glu | cytosol | 1.2.1.70 | hemA [WP_006874210.1] | -
(S)-4-Amino-5-oxopentanoate 4,5-aminomutase | 5-Aminolevulinate ⇌ L-Glutamate1-semialdehyde | cytosol | 5.4.3.8 | hemL [WP_006874205.1] | -
adenosylcobyric acid:(R)-1-aminopropan-2-yl phosphate ligase | (R)-1-Aminopropan-2-yl phosphate + Adenosylcobyric acid + ATP → Adenosyl cobinamide phosphate + ADP + Phosphate + H+ | cytosol | 6.3.1.10 | cbiB [WP_207734035.1] | -
Adenosyl cobinamide phosphate guanyltransferase | GTP + Adenosyl cobinamide phosphate → Adenosylcobinamide-GDP + PPi + H+ | cytosol | 2.7.7.62 | NQ528_RS09160 [WP_006875337.1] | -
Adenosylcobalamin 5'-phosphate synthase | alpha-Ribazole + Adenosylcobinamide-GDP ⇌ Calomide + H+ + GMP | cytosol | 2.7.8.26 | WP_006875336.1 | -
adenosylcobyric acid:(R)-1-aminopropan-2-ol ligase (ADP-forming) | 1-Aminopropan-2-ol + ATP + Adenosylcobyric acid → ADP + Phosphate + H+ + Adenosyl cobinamide | cytosol | 6.3.1.10 | cbiB [WP_207734035.1] | -
Adenosyl cobinamide kinase | Adenosyl cobinamide + ATP → ADP + H+ + Adenosyl cobinamide phosphate | cytosol | 2.7.1.156 | NQ528_RS09160 [WP_006875337.1] | -
rxn04413 | GTP + Adenosyl cobinamide → GDP + H+ + Adenosyl cobinamide phosphate | cytosol | 2.7.1.156 | NQ528_RS09160 [WP_006875337.1] | -
5-aminolevulinate hydro-lyase (adding 5-aminolevulinate and cyclizing; porphobilinogen-forming) | 2 5-Aminolevulinate → 2 H2O + H+ + Porphobilinogen | cytosol | 4.2.1.24 | hemB [WP_006874206.1] | -
porphobilinogen:(4-[2-carboxyethyl]-3-[carboxymethyl]pyrrol-2-yl)methyltransferase (hydrolysing) | 4 Porphobilinogen + H2O → Hydroxymethylbilane + 4 NH3 | cytosol | 2.5.1.61, 4.3.1.8 | hemC [WP_006874208.1] | -
Hydroxymethylbilane hydro-lyase(cyclizing) | Hydroxymethylbilane ⇌ UroporphyrinogenIII + H2O | cytosol | 4.2.1.75 | cobA [WP_006874207.1] | -
S-Adenosyl-L-methionine:uroporphyrin-III C-methyltransferase | Precorrin 2 + NAD ⇌ Sirohydrochlorin + NADH + 2 H+ | cytosol | 1.3.1.76 | NQ528_RS05375 [WP_006874209.1] or cobK [WP_024730363.1] | -
sirohydrochlorin cobalt-lyase | Co2+ + Sirohydrochlorin ⇌ Cobalt-precorrin 2 + 2 H+ | cytosol | 4.99.1.3 | NQ528_RS01955 [WP_006873985.1] | -
S-adenosyl-L-methionine:cobalt-factor-II C20-methyltransferase | S-Adenosyl-L-methionine + Cobalt-precorrin 2 ⇌ Cobalt-factor III + S-Adenosyl-homocysteine + H+ | cytosol | 2.1.1.151 | cobI [WP_006875344.1] | -
cobalt-precorrin-4 methyltransferase | S-Adenosyl-L-methionine + Cobalt-precorrin 4 ⇌ S-Adenosyl-homocysteine + Cobalt-precorrin 5 + H+ | cytosol | 2.1.1.133 | cobM [WP_006875343.1] | -
S-adenosyl-L-methionine:cobalt-precorrin-5B (C1)-methyltransferase | S-Adenosyl-L-methionine + Cobalt-precorrin 5B ⇌ Cobalt-precorrin 6 + S-Adenosyl-homocysteine + H+ | cytosol | 2.1.1.195 | cbiD [WP_006875345.1] | -
precorrin-3B C17-methyltransferase | Cobalt-precorrin 3 + S-Adenosyl-L-methionine ⇌ S-Adenosyl-homocysteine + Cobalt-precorrin 4 | cytosol | 2.1.1.131 | cobJ [WP_024731008.1] | -
rxn07588 | Cobalt-precorrin 6B + S-Adenosyl-L-methionine ⇌ S-Adenosyl-homocysteine + H+ + Cobalt-precorrin 7 | cytosol | 2.1.1.-, 2.1.1.132 | cbiE [WP_050751810.1] | -
S-adenosyl-L-methionine:cobalt-precorrin-7 C5-methyltransferase | S-Adenosyl-L-methionine + Cobalt-precorrin 7 ⇌ S-Adenosyl-homocysteine + H+ + Cobalt-precorrin 8 | cytosol | 2.1.1.289 | cbiE [WP_050751810.1] | -
precorrin-8X methylmutase | Cobalt-precorrin 8 + 2 H+ ⇌ Cobyrinate | cytosol | 5.4.1.2, 5.4.99.60 | NQ528_RS09120 [WP_006875329.1] | -
cobyrinate:L-glutamine amido-ligase (ADP-forming) | 2 H2O + 2 ATP + 2 L-Glutamine + Cobyrinate → Cob(II)yrinate diamide + 2 ADP + 2 Phosphate + 2 L-Glutamate + 2 H+ | cytosol | 6.3.5.11 | NQ528_RS09170 [WP_006875339.1] | -
S-adenosyl-L-methionine:precorrin-7 C15-methyltransferase (C-12-decarboxylating) | Cobalt-precorrin 7 + S-Adenosyl-L-methionine → CO2 + S-Adenosyl-homocysteine + Cobalt-precorrin 8 | cytosol | 2.1.1.196 | cbiE [WP_050751810.1] | -
precorrin-6A reductase | NADPH + H+ + Cobalt-precorrin 6 ⇌ NADP + Cobalt-precorrin 6B | cytosol | 1.3.1.54 | cobK [WP_024730363.1] | -
cobalt-precorrin 5A acylhydrolase | H2O + Cobalt-precorrin 5 ⇌ Cobalt-precorrin 5B + Acetaldehyde | cytosol | 3.7.1.12 | NQ528_RS09185 [WP_006875342.1] | -
S-Adenosyl-L-methionine:uroporphyrin-III C-methyltransferase | Siroheme + 2 H+ ⇌ Sirohydrochlorin + Fe2+ | cytosol | 4.99.1.4 | NQ528_RS05375 [WP_006874209.1] or cobK [WP_024730363.1] | -
L-threonine-O-3-phosphate carboxy-lyase | L-Threonine phosphate + H+ → CO2 + (R)-1-Aminopropan-2-yl phosphate | cytosol | 4.1.1.81 | NQ528_RS09135 [WP_006875332.1] | -
cob(I)alamin:NAD+ oxidoreductase | NAD + H+ + 2 Cbl ⇌ 2 Vitamin B12r + NADH | cytosol | 1.16.1.4 | NQ528_RS14340 [WP_006874477.1] | -
ATP:cobinamide Cobeta-adenosyltransferase | Cobinamide + ATP + H+ → Triphosphate + Adenosyl cobinamide | cytosol | 2.5.1.17 | NQ528_RS09125 [WP_006875330.1] or NQ528_RS09125 [WP_006875330.1] | -
ATP:cob(I)alamin Co-beta-adenosyltransferase | ATP + Cbl → Calomide + Triphosphate | cytosol | 2.5.1.17 | NQ528_RS09125 [WP_006875330.1] | -
Nicotinate-nucleotide:dimethylbenzimidazole phospho-D-ribosyltransferase | Dimethylbenzimidazole + Nicotinate ribonucleotide ⇌ H+ + Niacin + alpha-Ribazole 5'-phosphate | cytosol | 2.4.2.21 | cobT [WP_006875338.1] | -
alpha-ribazole 5-phosphate phosphatase | alpha-Ribazole 5'-phosphate + H2O → alpha-Ribazole + Phosphate | cytosol | 3.1.3.73 | NQ528_RS09145 [WP_050751807.1] | -